# Carbon metabolism - Lacticaseibacillus paracasei ATCC 334
KEGG pathway lca01200
Organism: Lacticaseibacillus paracasei ATCC 334 (Prokaryotes > Bacteria > Bacilli > Lacticaseibacillus)
Derived from the reference map by orthology, which does not show that the pathway is active here.
Only part of this genome's gene assignments is listed here.
Class: Pathway map

Glycolysis (Embden-Meyerhof pathway), glucose => pyruvate (module M00001, complete in this genome)
1. alpha-D-Glucose => alpha-D-Glucose 6-phosphate. ATP + alpha-D-Glucose <=> ADP + alpha-D-Glucose 6-phosphate (R01786, EC 2.7.1.2). Catalysed by glucokinase: LSEI_1659.
2. alpha-D-Glucose 6-phosphate <=> D-Fructose 6-phosphate (R13199, EC 5.3.1.9). Catalysed by glucose-6-phosphate isomerase: LSEI_1126.
3. D-Fructose 6-phosphate => D-Fructose 1,6-bisphosphate. ATP + D-Fructose 6-phosphate <=> ADP + D-Fructose 1,6-bisphosphate (R00756, EC 2.7.1.11). Catalysed by 6-phosphofructokinase 1: LSEI_1364.
4. D-Fructose 1,6-bisphosphate <=> Glycerone phosphate + D-Glyceraldehyde 3-phosphate (R01068, EC 4.1.2.13). Catalysed by fructose-bisphosphate aldolase, class II: LSEI_0328, LSEI_0432, LSEI_2704.
5. Glycerone phosphate <=> D-Glyceraldehyde 3-phosphate. D-Glyceraldehyde 3-phosphate <=> Glycerone phosphate (R01015, EC 5.3.1.1). Catalysed by triosephosphate isomerase (TIM): LSEI_0969, LSEI_2703.
6. D-Glyceraldehyde 3-phosphate <=> 3-Phospho-D-glyceroyl phosphate. D-Glyceraldehyde 3-phosphate + Orthophosphate + NAD+ <=> 3-Phospho-D-glyceroyl phosphate + NADH + H+ (R01061, EC 1.2.1.12). Catalysed by glyceraldehyde 3-phosphate dehydrogenase (phosphorylating): LSEI_0967.
7. 3-Phospho-D-glyceroyl phosphate <=> 3-Phospho-D-glycerate. ATP + 3-Phospho-D-glycerate <=> ADP + 3-Phospho-D-glyceroyl phosphate (R01512, EC 2.7.2.3). Catalysed by phosphoglycerate kinase: LSEI_0968.
8. 3-Phospho-D-glycerate <=> 2-Phospho-D-glycerate. 2-Phospho-D-glycerate <=> 3-Phospho-D-glycerate (R01518, EC 5.4.2.11). Catalysed by 2,3-bisphosphoglycerate-dependent phosphoglycerate mutase: LSEI_1702.
9. 2-Phospho-D-glycerate <=> Phosphoenolpyruvate. 2-Phospho-D-glycerate <=> Phosphoenolpyruvate + H2O (R00658, EC 4.2.1.11). Catalysed by enolase 1/2/3: LSEI_0970.
10. Phosphoenolpyruvate => Pyruvate. ATP + Pyruvate <=> ADP + Phosphoenolpyruvate (R00200, EC 2.7.1.40). Catalysed by pyruvate kinase: LSEI_1365.

Pentose phosphate pathway, oxidative phase, glucose-6P => ribulose-5P (module M00006, complete in this genome)
1. beta-D-Glucose 6-phosphate => D-Glucono-1,5-lactone 6-phosphate. beta-D-Glucose 6-phosphate + NADP+ <=> D-Glucono-1,5-lactone 6-phosphate + NADPH + H+ (R02736, EC 1.1.1.363, 1.1.1.49). Catalysed by glucose-6-phosphate 1-dehydrogenase: LSEI_0778. Alternatively: beta-D-Glucose 6-phosphate + NAD+ <=> D-Glucono-1,5-lactone 6-phosphate + NADH + H+ (R10907, EC 1.1.1.363). Catalysed by glucose-6-phosphate 1-dehydrogenase: LSEI_0778.
2. D-Glucono-1,5-lactone 6-phosphate => 6-Phospho-D-gluconate. D-Glucono-1,5-lactone 6-phosphate + H2O <=> 6-Phospho-D-gluconate (R02035, EC 3.1.1.31). Catalysed by 6-phosphogluconolactonase: LSEI_0908.
3. 6-Phospho-D-gluconate => D-Ribulose 5-phosphate. 6-Phospho-D-gluconate + NADP+ <=> D-Ribulose 5-phosphate + CO2 + NADPH + H+ (R01528, EC 1.1.1.44). Catalysed by 6-phosphogluconate dehydrogenase: LSEI_1681. Alternatively: 6-Phospho-D-gluconate + NAD+ <=> D-Ribulose 5-phosphate + CO2 + NADH + H+ (R10221, EC 1.1.1.343). Catalysed by 6-phosphogluconate dehydrogenase: LSEI_1681.

Cysteine biosynthesis, serine => cysteine (module M00021, complete in this genome)
1. L-Serine => O-Acetyl-L-serine. L-Serine + Acetyl-CoA <=> O-Acetyl-L-serine + CoA (R00586, EC 2.3.1.30). Catalysed by serine O-acetyltransferase: LSEI_0479.
2. O-Acetyl-L-serine + Hydrogen sulfide => L-Cysteine. O-Acetyl-L-serine + Hydrogen sulfide <=> L-Cysteine + Acetate (R00897, EC 2.5.1.47). Catalysed by cysteine synthase: LSEI_0480.

Pentose phosphate pathway (Pentose phosphate cycle) (module M00004, partly present)
1. beta-D-Glucose 6-phosphate => D-Glucono-1,5-lactone 6-phosphate. Reaction R02736 (LSEI_0778), as in step 1 of module M00006. Alternatively: Reaction R10907 (LSEI_0778), as in step 1 of module M00006.
2. D-Glucono-1,5-lactone 6-phosphate => 6-Phospho-D-gluconate. Reaction R02035 (LSEI_0908), as in step 2 of module M00006.
3. 6-Phospho-D-gluconate => D-Ribulose 5-phosphate. Reaction R01528 (LSEI_1681), as in step 3 of module M00006. Alternatively: Reaction R10221 (LSEI_1681), as in step 3 of module M00006.
4. D-Ribulose 5-phosphate <=> D-Xylulose 5-phosphate (R01529, EC 5.1.3.1). Catalysed by ribulose-phosphate 3-epimerase: LSEI_1620.
5. From the product of step 3: D-Ribulose 5-phosphate <=> D-Ribose 5-phosphate. Reaction R01056.
6. D-Ribose 5-phosphate + D-Xylulose 5-phosphate <=> Sedoheptulose 7-phosphate + D-Glyceraldehyde 3-phosphate. Reaction R01641.
7. Sedoheptulose 7-phosphate + D-Glyceraldehyde 3-phosphate <=> D-Erythrose 4-phosphate + D-Fructose 6-phosphate (R08575, EC 2.2.1.2). Catalysed by transaldolase: LSEI_0367.
8. D-Erythrose 4-phosphate + D-Xylulose 5-phosphate <=> D-Fructose 6-phosphate + D-Glyceraldehyde 3-phosphate. Reaction R01067.
9. D-Fructose 6-phosphate <=> alpha-D-Glucose 6-phosphate. Reaction R13199 (LSEI_1126), as in step 2 of module M00001.
10. alpha-D-Glucose 6-phosphate <=> beta-D-Glucose 6-phosphate (R02739, EC 5.3.1.9). Catalysed by glucose-6-phosphate isomerase: LSEI_1126.

Semi-phosphorylative Entner-Doudoroff pathway, gluconate => glycerate-3P (module M00308, partly present)
1. D-Gluconic acid => 2-Dehydro-3-deoxy-D-gluconate. Reaction R01538.
2. 2-Dehydro-3-deoxy-D-gluconate => 2-Dehydro-3-deoxy-6-phospho-D-gluconate. ATP + 2-Dehydro-3-deoxy-D-gluconate <=> ADP + 2-Dehydro-3-deoxy-6-phospho-D-gluconate (R01541, EC 2.7.1.45). Catalysed by 2-dehydro-3-deoxygluconokinase: LSEI_2673.
3. 2-Dehydro-3-deoxy-6-phospho-D-gluconate <=> D-Glyceraldehyde 3-phosphate + Pyruvate (R05605, EC 4.1.2.14). Catalysed by 2-dehydro-3-deoxyphosphogluconate aldolase / (4S)-4-hydroxy-2-oxoglutarate aldolase: LSEI_0051.
4. D-Glyceraldehyde 3-phosphate <=> 3-Phospho-D-glyceroyl phosphate. Reaction R01061 (LSEI_0967), as in step 6 of module M00001.
5. 3-Phospho-D-glyceroyl phosphate <=> 3-Phospho-D-glycerate. Reaction R01512 (LSEI_0968), as in step 7 of module M00001.

Further reactions
  Acetyl-CoA => Malonyl-CoA. ATP + Acetyl-CoA + HCO3- <=> ADP + Orthophosphate + Malonyl-CoA (R00742, EC 6.4.1.2). Catalysed by acetyl-CoA carboxylase, biotin carboxylase subunit: LSEI_2111; acetyl-CoA carboxylase carboxyl transferase subunit alpha: LSEI_2109; acetyl-CoA carboxylase carboxyl transferase subunit beta: LSEI_2110; acetyl-CoA carboxylase biotin carboxyl carrier protein: LSEI_2113.
  Fumarate <=> (S)-Malate. (S)-Malate <=> Fumarate + H2O (R01082, EC 4.2.1.2). Catalysed by fumarate hydratase, class II: LSEI_2410.
  Acetoacetyl-CoA <=> Acetyl-CoA. 2 Acetyl-CoA <=> CoA + Acetoacetyl-CoA (R00238, EC 2.3.1.9). Catalysed by acetyl-CoA C-acetyltransferase: LSEI_1787.
  D-Erythrose 4-phosphate + Glycerone phosphate => Sedoheptulose 1,7-bisphosphate. Sedoheptulose 1,7-bisphosphate <=> Glycerone phosphate + D-Erythrose 4-phosphate (R01829, EC 4.1.2.13). Catalysed by fructose-bisphosphate aldolase, class II: LSEI_0328, LSEI_0432, LSEI_2704.
  Pyruvate => Phosphoenolpyruvate. ATP + Pyruvate + Orthophosphate <=> AMP + Phosphoenolpyruvate + Diphosphate (R00206, EC 2.7.9.1). Catalysed by pyruvate, orthophosphate dikinase: LSEI_2334.
  Pyruvate => Oxaloacetate. ATP + Pyruvate + HCO3- <=> ADP + Orthophosphate + Oxaloacetate (R00344, EC 6.4.1.1). Catalysed by pyruvate carboxylase: LSEI_1315.
  Glycine => L-Serine. 5,10-Methylenetetrahydrofolate + Glycine + H2O <=> Tetrahydrofolate + L-Serine (R00945, EC 2.1.2.1). Catalysed by glycine hydroxymethyltransferase: LSEI_1158.
  Glycine => Ammonia. Glycine + Tetrahydrofolate + NAD+ <=> 5,10-Methylenetetrahydrofolate + Ammonia + CO2 + NADH + H+ (R01221, EC 1.4.1.27). Catalysed by dihydrolipoyl dehydrogenase: LSEI_1308.
  (S)-Malate <=> Pyruvate. (S)-Malate + NAD+ <=> Pyruvate + CO2 + NADH + H+ (R00214, EC 1.1.1.38). Catalysed by malate dehydrogenase (oxaloacetate-decarboxylating): LSEI_2866.
  Acetyl phosphate <=> Acetyl-CoA. Acetyl-CoA + Orthophosphate <=> CoA + Acetyl phosphate (R00230, EC 2.3.1.8). Catalysed by phosphate acetyltransferase: LSEI_0996.
  Formate + Tetrahydrofolate => 10-Formyltetrahydrofolate. Tetrahydrofolate + Formate + ATP <=> ADP + Orthophosphate + 10-Formyltetrahydrofolate (R00943, EC 6.3.4.3). Catalysed by formate--tetrahydrofolate ligase: LSEI_1460.
  10-Formyltetrahydrofolate => 5,10-Methenyltetrahydrofolate. 5,10-Methenyltetrahydrofolate + H2O <=> 10-Formyltetrahydrofolate + H+ (R01655, EC 3.5.4.9). Catalysed by methylenetetrahydrofolate dehydrogenase (NADP+) / methenyltetrahydrofolate cyclohydrolase: LSEI_1639.
  5,10-Methenyltetrahydrofolate => 5,10-Methylenetetrahydrofolate. 5,10-Methylenetetrahydrofolate + NADP+ <=> 5,10-Methenyltetrahydrofolate + NADPH (R01220, EC 1.5.1.5). Catalysed by methylenetetrahydrofolate dehydrogenase (NADP+) / methenyltetrahydrofolate cyclohydrolase: LSEI_1639.
  5,10-Methylenetetrahydrofolate => 5-Methyltetrahydrofolate. 5-Methyltetrahydrofolate + NAD+ <=> 5,10-Methylenetetrahydrofolate + NADH + H+ (R07168, EC 1.5.1.54). Catalysed by methylenetetrahydrofolate reductase (NADH): LSEI_0624.
  Oxaloacetate => Phosphoenolpyruvate. ATP + Oxaloacetate <=> ADP + Phosphoenolpyruvate + CO2 (R00341, EC 4.1.1.49). Catalysed by phosphoenolpyruvate carboxykinase (ATP): LSEI_1820.
  Dihydrolipoylprotein => Lipoylprotein. Dihydrolipoylprotein + NAD+ <=> Lipoylprotein + NADH + H+ (R03815, EC 1.8.1.4). Catalysed by dihydrolipoyl dehydrogenase: LSEI_1308.
  Pyruvate => Acetyl-CoA. Pyruvate + CoA + NAD+ <=> Acetyl-CoA + CO2 + NADH + H+ (R00209, EC 1.2.1.104). Catalysed by pyruvate dehydrogenase E1 component subunit alpha: LSEI_1305; pyruvate dehydrogenase E1 component subunit beta: LSEI_1306; dihydrolipoyl dehydrogenase: LSEI_1308; pyruvate dehydrogenase E2 component (dihydrolipoyllysine-residue acetyltransferase): LSEI_1307.
  2-Oxoglutarate => Succinyl-CoA. 2-Oxoglutarate + CoA + NAD+ <=> Succinyl-CoA + CO2 + NADH + H+ (R08549, EC 1.2.1.105). Catalysed by dihydrolipoyl dehydrogenase: LSEI_1308.
  alpha-D-Glucose 6-phosphate <=> beta-D-Fructose 6-phosphate (R02740, EC 5.3.1.9). Catalysed by glucose-6-phosphate isomerase: LSEI_1126.
  L-Serine => Ammonia + Pyruvate. L-Serine <=> Pyruvate + Ammonia (R00220, EC 4.3.1.17, 4.3.1.19). Catalysed by L-serine dehydratase: LSEI_1199, LSEI_1200; threonine dehydratase: LSEI_2183.
  D-Gluconic acid => 6-Phospho-D-gluconate. ATP + D-Gluconic acid <=> ADP + 6-Phospho-D-gluconate (R01737, EC 2.7.1.12). Catalysed by gluconokinase: LSEI_0228.
  Links beta-D-Glucose and D-Glucono-1,5-lactone. beta-D-Glucose + NAD+ <=> D-Glucono-1,5-lactone + NADH + H+ (R01520, EC 1.1.1.47). Catalysed by glucose 1-dehydrogenase: LSEI_2180.
  Links beta-D-Glucose and D-Glucono-1,5-lactone. beta-D-Glucose + NADP+ <=> D-Glucono-1,5-lactone + NADPH + H+ (R01521, EC 1.1.1.47). Catalysed by glucose 1-dehydrogenase: LSEI_2180.

Modules complete in this genome
  Cysteine biosynthesis, serine => cysteine (M00021)
  Glycolysis, core module involving three-carbon compounds (M00002)
  Pentose phosphate pathway, oxidative phase, glucose-6P => ribulose-5P (M00006)
  Glycolysis (Embden-Meyerhof pathway), glucose => pyruvate (M00001)
  Phosphate acetyltransferase-acetate kinase pathway, acetyl-CoA => acetate (M00579)
  Pyruvate oxidation, pyruvate => acetyl-CoA (M00307)
